One subsystem of Path2Models BMID000000142699, a genome-scale metabolic model of Helicobacter pylori Shi112: 6 reactions and 4 genes.
The model assigns no subsystems; reactions are grouped by the KEGG pathway of their KEGG reaction, so a group may be only a fragment of its pathway. Arrows are two-way because the pipeline did not curate directions.

1. 5,10-Methylenetetrahydrofolate:glycine hydroxymethyltransferase, EC 2.1.2.1
   (6R)-5,10-methylenetetrahydrofolate + H2O + glycine <=> L-serine + (6S)-5,6,7,8-tetrahydrofolate  (intracellular)
   Genes: HPSH112_00900

2. (5-Glutamyl)-peptide:amino-acid 5-glutamyltransferase, EC 2.3.2.2
   H2O + gamma-Glutamyl-beta-cyanoalanine <=> H(+) + 3-cyano-L-alaninate + L-glutamate  (intracellular)
   Genes: HPSH112_05540

3. gamma-Glutamyl-beta-aminopropiononitrile amidohydrolase, EC 2.3.2.2
   H2O + gamma-glutamyl-beta-aminopropiononitrile <=> β-aminopropionitrile + L-glutamate  (intracellular)
   Genes: HPSH112_05540

4. Formamide amidohydrolase, EC 3.5.1.49
   formamide + H2O <=> NH4(+) + formate  (intracellular)
   Genes: HPSH112_06170

5. L-Asparagine amidohydrolase, EC 3.5.1.1, 3.5.1.38, 3.5.5.4
   NH4(+) + L-aspartate(1-) <=> L-asparagine zwitterion + H2O  (intracellular)
   Genes: HPSH112_03410

6. L-aspartate:ammonia ligase (AMP-forming), EC 6.3.1.1, 6.3.5.4
   H(+) + diphosphate(3-) + AMP + L-asparagine zwitterion <=> NH4(+) + ATP + L-aspartate(1-)  (intracellular)
   Genes: HPSH112_03410

Genes: HPSH112_03410, HPSH112_00900, HPSH112_05540, HPSH112_06170

Subsystem: Cyanoamino acid metabolism